Cardiolipin Biosynthesis CL(i-12:0/i-14:0/i-17:0/a-25:0) (SMP0051912, PW052820)

Organism: Homo sapiens
Category: Metabolite Pathway / Disease

Description:
Cardiolipin (CL) is an important component of the inner mitochondrial membrane where it constitutes about 20% of the total lipid composition. It is essential for the optimal function of numerous enzymes that are involved in mitochondrial energy metabolism. (Wikipedia) Cardiolipin biosynthesis occurs mainly in the mitochondria, but there also exists an alternative synthesis route for CDP-diacylglycerol that takes place in the endoplasmic reticulum. This second route may supplement this pathway. All membrane-localized enzymes are coloured dark green in the image. First, dihydroxyacetone phosphate (or glycerone phosphate) from glycolysis is used by the cytosolic enzyme glycerol-3-phosphate dehydrogenase [NAD(+)] to synthesize sn-glycerol 3-phosphate. Second, the mitochondrial outer membrane enzyme glycerol-3-phosphate acyltransferase esterifies an acyl-group to the sn-1 position of sn-glycerol 3-phosphate to form 1-acyl-sn-glycerol 3-phosphate (lysophosphatidic acid or LPA). Third, the enzyme 1-acyl-sn-glycerol-3-phosphate acyltransferase converts LPA into phosphatidic acid (PA or 1,2-diacyl-sn-glycerol 3-phosphate) by esterifying an acyl-group to the sn-2 position of the glycerol backbone. PA is then transferred to the inner mitochondrial membrane to continue cardiolipin synthesis. Fourth, magnesium-dependent phosphatidate cytidylyltransferase catalyzes the conversion of PA into CDP-diacylglycerol. Fifth, CDP-diacylglycerol--glycerol-3-phosphate 3-phosphatidyltransferase synthesizes phosphatidylglycerophosphate (PGP). Sixth, phosphatidylglycerophosphatase and protein-tyrosine phosphatase dephosphorylates PGP to form phosphatidylglycerol (PG). Last, cardiolipin synthase catalyzes the synthesis of cardiolipin by transferring a phosphatidyl group from a second CDP-diacylglycerol to PG. It requires a divalent metal cation cofactor. Newly synthesized cardiolipins undergo remodeling, a process carried out by the enzyme tafazzin. A mutated tafazzin gene disrupts this post-synthetic remodeling and causes Barth syndrome (BTHS), an X-linked human disease (PMID: 16973164). BTHS patients seem to lack acyl specificity and consequently, many potential cardiolipin species can exist (PMID: 16226238).

Steps:
1. NADH + Dihydroxyacetone phosphate + Hydrogen Ion => NAD + Glycerol 3-phosphate; catalyst: Glycerol-3-phosphate dehydrogenase [NAD(+)], cytoplasmic (GPD1)
2. Isododecanoyl-CoA + Glycerol 3-phosphate => Coenzyme A + LPA(i-12:0/0:0); catalyst: Glycerol-3-phosphate acyltransferase 1, mitochondrial (GPAM)
3. LPA(i-12:0/0:0) + Isotetradecanoyl-CoA => Coenzyme A + PA(i-12:0/i-14:0); catalyst: 1-acyl-sn-glycerol-3-phosphate acyltransferase epsilon (AGPAT5)
4. PA(i-12:0/i-14:0) + Cytidine triphosphate => Pyrophosphate + CDP-DG(i-12:0/i-14:0); catalyst: Phosphatidate cytidylyltransferase 2 (CDS2); EC 2.7.7.41
5. Glycerol 3-phosphate + CDP-DG(i-12:0/i-14:0) => Cytidine monophosphate + PGP(i-12:0/i-14:0); catalyst: CDP-diacylglycerol--glycerol-3-phosphate 3-phosphatidyltransferase, mitochondrial (PGS1); EC 2.7.8.5
6. PGP(i-12:0/i-14:0) + Water => PG(i-12:0/i-14:0) + Phosphate; catalyst: Phosphatidylglycerophosphatase and protein-tyrosine phosphatase 1 (PTPMT1)
7. PG(i-12:0/i-14:0) + CDP-DG(i-17:0/a-25:0) => Cytidine monophosphate + CL(i-12:0/i-14:0/i-17:0/a-25:0); catalyst: Cardiolipin synthase (CRLS1)

Linked pathways:
Glycolysis via Dihydroxyacetone phosphate

Proteins:
Phosphatidate cytidylyltransferase 2 (CDS2, O95674); Cardiolipin synthase (CRLS1, Q9UJA2); CDP-diacylglycerol--glycerol-3-phosphate 3-phosphatidyltransferase, mitochondrial (PGS1, Q32NB8); Glycerol-3-phosphate acyltransferase 1, mitochondrial (GPAM, Q9HCL2); Glycerol-3-phosphate dehydrogenase [NAD(+)], cytoplasmic (GPD1, P21695); Phosphatidylglycerophosphatase and protein-tyrosine phosphatase 1 (PTPMT1, Q8WUK0); 1-acyl-sn-glycerol-3-phosphate acyltransferase epsilon (AGPAT5, Q9NUQ2)

Metabolites:
CDP-DG(i-12:0/i-14:0); CDP-DG(i-17:0/a-25:0); CL(i-12:0/i-14:0/i-17:0/a-25:0); Coenzyme A; Cytidine monophosphate; Cytidine triphosphate; Dihydroxyacetone phosphate; Glycerol 3-phosphate; Hydrogen Ion; Isododecanoyl-CoA; Isotetradecanoyl-CoA; LPA(i-12:0/0:0); NAD; NADH; PA(i-12:0/i-14:0); PG(i-12:0/i-14:0); PGP(i-12:0/i-14:0); Phosphate; Pyrophosphate; Water

References:
PMID 16678169, PMID 21173190, PMID 22409430, PMID 18238778, PMID 16460752, PMID 24549054, PMID 7772607, PMID 14702039, PMID 17974005